A KEGG organism pathway
Organism: Brevundimonas sp. MF30-B (Prokaryotes > Bacteria > Alphaproteobacteria > Brevundimonas)
The steps and any description are KEGG's general ones. This genome's genes are matched to them by orthology.
Only part of this genome's gene assignments is listed here.

## Reaction sequence 1
1) Oxaloacetate + Acetyl-CoA => Citrate. Citrate + CoA <=> Acetyl-CoA + H2O + Oxaloacetate (R00351, EC 2.3.3.1). Catalysed by citrate synthase: gltA (E4M01_09270).
2) Citrate => Isocitrate. Citrate <=> cis-Aconitate + H2O (R01325, EC 4.2.1.3). Catalysed by aconitate hydratase: acnA (E4M01_01360). Then: Isocitrate <=> cis-Aconitate + H2O (R01900, EC 4.2.1.3). Catalysed by aconitate hydratase: acnA. Alternatively: Citrate <=> Isocitrate (R01324, EC 4.2.1.3). Catalysed by aconitate hydratase: acnA.
3) Isocitrate => 2-Oxoglutarate. Isocitrate + NADP+ <=> Oxalosuccinate + NADPH + H+ (R01899, EC 1.1.1.42). Catalysed by isocitrate dehydrogenase: E4M01_02830. Then: Oxalosuccinate <=> 2-Oxoglutarate + CO2 (R00268, EC 1.1.1.42). Catalysed by isocitrate dehydrogenase: E4M01_02830. Alternatively: Isocitrate + NADP+ <=> 2-Oxoglutarate + CO2 + NADPH + H+ (R00267, EC 1.1.1.42). Catalysed by isocitrate dehydrogenase: E4M01_02830.

## Reaction sequence 2
1) L-Glutamate => N-Acetyl-L-glutamate. Acetyl-CoA + L-Glutamate <=> CoA + N-Acetyl-L-glutamate (R00259, EC 2.3.1.1). Catalysed by glutamate N-acetyltransferase / amino-acid N-acetyltransferase: argJ (E4M01_02500).
2) N-Acetyl-L-glutamate => N-Acetyl-L-glutamate 5-phosphate. ATP + N-Acetyl-L-glutamate <=> ADP + N-Acetyl-L-glutamate 5-phosphate (R02649, EC 2.7.2.8). Catalysed by acetylglutamate kinase: argB (E4M01_04110).
3) N-Acetyl-L-glutamate 5-phosphate => N-Acetyl-L-glutamate 5-semialdehyde. N-Acetyl-L-glutamate 5-semialdehyde + Orthophosphate + NADP+ <=> N-Acetyl-L-glutamate 5-phosphate + NADPH + H+ (R03443, EC 1.2.1.38). Catalysed by N-acetyl-gamma-glutamyl-phosphate reductase: argC (E4M01_03230).
4) N-Acetyl-L-glutamate 5-semialdehyde => N-Acetylornithine. N-Acetylornithine + 2-Oxoglutarate <=> N-Acetyl-L-glutamate 5-semialdehyde + L-Glutamate (R02283, EC 2.6.1.11). Catalysed by acetylornithine/N-succinyldiaminopimelate aminotransferase: E4M01_04685.
5) N-Acetylornithine => L-Ornithine. N-Acetylornithine + L-Glutamate <=> L-Ornithine + N-Acetyl-L-glutamate (R02282, EC 2.3.1.35). Catalysed by glutamate N-acetyltransferase / amino-acid N-acetyltransferase: argJ.

## Reaction sequence 3 (genes listed for only part of it)
1) Pyruvate => (S)-2-Acetolactate. (S)-2-Acetolactate + CO2 <=> 2 Pyruvate (R00226, EC 2.2.1.6). Catalysed by acetolactate synthase I/II/III large subunit: E4M01_01460.
2) (S)-2-Acetolactate <=> 3-Hydroxy-3-methyl-2-oxobutanoic acid (R05071, EC 1.1.1.86). Catalysed by ketol-acid reductoisomerase: ilvC (E4M01_08675).
3) 3-Hydroxy-3-methyl-2-oxobutanoic acid => (R)-2,3-Dihydroxy-3-methylbutanoate. (R)-2,3-Dihydroxy-3-methylbutanoate + NADP+ <=> 3-Hydroxy-3-methyl-2-oxobutanoic acid + NADPH + H+ (R04440, EC 1.1.1.86). Catalysed by ketol-acid reductoisomerase: ilvC.
  Alternative to steps 2-3: (S)-2-Acetolactate => (R)-2,3-Dihydroxy-3-methylbutanoate. (R)-2,3-Dihydroxy-3-methylbutanoate + NADP+ <=> (S)-2-Acetolactate + NADPH + H+ (R04439, EC 1.1.1.86). Catalysed by ketol-acid reductoisomerase: ilvC.
4) (R)-2,3-Dihydroxy-3-methylbutanoate => 3-Methyl-2-oxobutanoic acid. Reaction R04441.
5) 3-Methyl-2-oxobutanoic acid <=> L-Valine. L-Valine + 2-Oxoglutarate <=> 3-Methyl-2-oxobutanoic acid + L-Glutamate (R01214, EC 2.6.1.42). Catalysed by branched-chain amino acid aminotransferase: E4M01_03975.
6) New starting compound: 2-Oxobutanoate => (S)-2-Aceto-2-hydroxybutanoate. Pyruvate + 2-Oxobutanoate <=> (S)-2-Aceto-2-hydroxybutanoate + CO2 (R08648, EC 2.2.1.6). Catalysed by acetolactate synthase I/II/III large subunit: E4M01_01460.
7) (S)-2-Aceto-2-hydroxybutanoate <=> (R)-3-Hydroxy-3-methyl-2-oxopentanoate (R05069, EC 1.1.1.86). Catalysed by ketol-acid reductoisomerase: ilvC.
8) (R)-3-Hydroxy-3-methyl-2-oxopentanoate => (R)-2,3-Dihydroxy-3-methylpentanoate. (R)-2,3-Dihydroxy-3-methylpentanoate + NADP+ <=> (R)-3-Hydroxy-3-methyl-2-oxopentanoate + NADPH + H+ (R05068, EC 1.1.1.86). Catalysed by ketol-acid reductoisomerase: ilvC.
9) (R)-2,3-Dihydroxy-3-methylpentanoate => (S)-3-Methyl-2-oxopentanoic acid. Reaction R05070.
10) (S)-3-Methyl-2-oxopentanoic acid <=> L-Isoleucine. L-Isoleucine + 2-Oxoglutarate <=> (S)-3-Methyl-2-oxopentanoic acid + L-Glutamate (R02199, EC 2.6.1.42). Catalysed by branched-chain amino acid aminotransferase: E4M01_03975.

## Further reactions
  L-Aspartate => 4-Phospho-L-aspartate. ATP + L-Aspartate <=> ADP + 4-Phospho-L-aspartate (R00480, EC 2.7.2.4). Catalysed by aspartate kinase: E4M01_01980.
  4-Phospho-L-aspartate => L-Aspartate 4-semialdehyde. L-Aspartate 4-semialdehyde + Orthophosphate + NADP+ <=> 4-Phospho-L-aspartate + NADPH + H+ (R02291, EC 1.2.1.11). Catalysed by aspartate-semialdehyde dehydrogenase: E4M01_04790.
  Links 2-Oxoglutarate + L-Phenylalanine and L-Glutamate + Phenylpyruvate. L-Phenylalanine + 2-Oxoglutarate <=> Phenylpyruvate + L-Glutamate (R00694, EC 2.6.1.1). Catalysed by aspartate aminotransferase: E4M01_11500.
  Links 2-Oxoglutarate + L-Tyrosine and L-Glutamate + 3-(4-Hydroxyphenyl)pyruvate. L-Tyrosine + 2-Oxoglutarate <=> 3-(4-Hydroxyphenyl)pyruvate + L-Glutamate (R00734, EC 2.6.1.1). Catalysed by aspartate aminotransferase: E4M01_11500.
  2-Oxoglutarate => Succinyl-CoA. 2-Oxoglutarate + CoA + NAD+ <=> Succinyl-CoA + CO2 + NADH + H+ (R08549, EC 1.2.1.105). Catalysed by 2-oxoglutarate dehydrogenase E1 component: E4M01_04300; dihydrolipoyl dehydrogenase: lpdA (E4M01_00020), lpdA (E4M01_00615), lpdA (E4M01_09120); 2-oxoglutarate dehydrogenase E2 component (dihydrolipoamide succinyltransferase): odhB (E4M01_04305).
  2-Oxoadipate => Glutaryl-CoA. 2-Oxoadipate + CoA + NAD+ <=> Glutaryl-CoA + CO2 + NADH + H+ (R01933, EC 1.2.1.-). Catalysed by dihydrolipoyl dehydrogenase: lpdA; 2-oxoglutarate dehydrogenase E2 component (dihydrolipoamide succinyltransferase): odhB.
  Pyruvate => Acetyl-CoA. Pyruvate + CoA + NAD+ <=> Acetyl-CoA + CO2 + NADH + H+ (R00209, EC 1.2.1.104). Catalysed by pyruvate dehydrogenase E1 component subunit alpha: pdhA (E4M01_09140); pyruvate dehydrogenase E1 component subunit beta: E4M01_09135; dihydrolipoyl dehydrogenase: lpdA; pyruvate dehydrogenase E2 component (dihydrolipoyllysine-residue acetyltransferase): E4M01_09125.
  3-Methyl-2-oxobutanoic acid => 2-Methylpropanoyl-CoA. 3-Methyl-2-oxobutanoic acid + CoA + NAD+ <=> 2-Methylpropanoyl-CoA + CO2 + NADH + H+ (R01210, EC 1.2.1.25). Catalysed by 2-oxoisovalerate dehydrogenase E1 component subunit alpha: E4M01_00635; 2-oxoisovalerate dehydrogenase E1 component subunit beta: E4M01_00630; dihydrolipoyl dehydrogenase: lpdA; 2-oxoisovalerate dehydrogenase E2 component (dihydrolipoyl transacylase): E4M01_00625.
  2-Oxobutanoate <=> (S)-2-Aminobutanoate. (S)-2-Aminobutanoate + 2-Oxoglutarate <=> 2-Oxobutanoate + L-Glutamate (R10991, EC 2.6.1.42). Catalysed by branched-chain amino acid aminotransferase: E4M01_03975.
  (S)-3-Methyl-2-oxopentanoic acid => (S)-2-Methylbutanoyl-CoA. (S)-3-Methyl-2-oxopentanoic acid + CoA + NAD+ <=> (S)-2-Methylbutanoyl-CoA + CO2 + NADH + H+ (R03171, EC 1.2.1.25). Catalysed by 2-oxoisovalerate dehydrogenase E1 component subunit alpha: E4M01_00635; 2-oxoisovalerate dehydrogenase E1 component subunit beta: E4M01_00630; dihydrolipoyl dehydrogenase: lpdA; 2-oxoisovalerate dehydrogenase E2 component (dihydrolipoyl transacylase): E4M01_00625.
  Oxaloacetate <=> L-Aspartate. L-Aspartate + 2-Oxoglutarate <=> Oxaloacetate + L-Glutamate (R00355, EC 2.6.1.1). Catalysed by aspartate aminotransferase: E4M01_11500.
  4-Methyl-2-oxopentanoate <=> L-Leucine. L-Leucine + 2-Oxoglutarate <=> 4-Methyl-2-oxopentanoate + L-Glutamate (R01090, EC 2.6.1.42). Catalysed by branched-chain amino acid aminotransferase: E4M01_03975.
  4-Methyl-2-oxopentanoate => 3-Methylbutanoyl-CoA. 4-Methyl-2-oxopentanoate + CoA + NAD+ <=> 3-Methylbutanoyl-CoA + CO2 + NADH + H+ (R01651, EC 1.2.1.25). Catalysed by 2-oxoisovalerate dehydrogenase E1 component subunit alpha: E4M01_00635; 2-oxoisovalerate dehydrogenase E1 component subunit beta: E4M01_00630; dihydrolipoyl dehydrogenase: lpdA; 2-oxoisovalerate dehydrogenase E2 component (dihydrolipoyl transacylase): E4M01_00625.
  Links 2-Oxo-5-methylthiopentanoic acid and Homomethionine. 2-Oxo-5-methylthiopentanoic acid + L-Amino acid <=> Homomethionine + 2-Oxo acid (R08622, EC 2.6.1.-). Catalysed by branched-chain amino acid aminotransferase: E4M01_03975.
  Links 2-Oxo-6-methylthiohexanoic acid and Dihomomethionine. 2-Oxo-6-methylthiohexanoic acid + L-Amino acid <=> Dihomomethionine + 2-Oxo acid (R08626, EC 2.6.1.-). Catalysed by branched-chain amino acid aminotransferase: E4M01_03975.

This pathway is 2-Oxocarboxylic acid metabolism - Brevundimonas sp. MF30-B.
KEGG pathway brf01210
Class: Pathway map

## Modules complete in this genome
  Ornithine biosynthesis, glutamate => ornithine (M00028)
  Citrate cycle, first carbon oxidation, oxaloacetate => 2-oxoglutarate (M00010)
  Citrate cycle, second carbon oxidation, 2-oxoglutarate => oxaloacetate (M00011)
  Pyruvate oxidation, pyruvate => acetyl-CoA (M00307)
